Model Exported from COBRA Toolbox (VorholtLab/PhyllosphereDynamics): Pentose and glucuronate interconversions
Organism: an organism or community that the file does not name
9 reactions and 9 genes.

1. Altronate hydrolase (ALTRH), EC 4.2.1.7
   D-Altronate → 2-Dehydro-3-deoxy-D-gluconate + H_2O  (cytosol)
   Genes: WP_056430029.1 or WP_236696873.1
   Rhea 15957, 15958; KEGG R01540; MetaNetX MNXR138045

2. 2-dehydro-3-deoxygluconokinase (DDGLK), EC 2.7.1.178, 2.7.1.45
   2-Dehydro-3-deoxy-D-gluconate + ATP → 2-Dehydro-3-deoxy-D-gluconate 6-phosphate + ADP + H+  (cytosol)
   Genes: WP_056433478.1
   Rhea 14797, 14798; KEGG R01541; MetaNetX MNXR138209

3. Ketoglutarate semialdehyde dehydrogenase (DOPDH)
   2 5 Dioxopentanoate + H_2O + NADP+ ⇌ 2-Oxoglutarate + 2 H+ + NADPH  (cytosol)
   Genes: WP_056431853.1
   Rhea 11296, 11297; KEGG R00264; MetaNetX MNXR106443

4. Glucuronate isomerase (D-glucuronate) (GUI1), EC 5.3.1.12
   D-Glucuronate ⇌ D-Fructuronate  (cytosol)
   Genes: WP_056433475.1
   Rhea 13049, 13050; KEGG R01482; MetaNetX MNXR188185

5. Mannonate oxidoreductase (MANAO), EC 1.1.1.57
   D-Mannonate + NAD+ ⇌ D-Fructuronate + H+ + NADH  (cytosol)
   Genes: WP_056433472.1
   KEGG R02454; MetaNetX MNXR145528

6. Glucuronate isomerase (D-galacturonate) (GUI2), EC 5.3.1.12
   D-Galacturonate ⇌ D-Tagaturonate  (cytosol)
   Genes: WP_056433475.1
   MetaNetX MNXR145147

7. Tagaturonate reductase (TAGURr), EC 1.1.1.58
   D-Altronate + NAD+ ⇌ H+ + NADH + D-Tagaturonate  (cytosol)
   Genes: WP_056430026.1
   KEGG R02555; MetaNetX MNXR146499

8. D-mannonate hydrolyase (MNNH), EC 4.2.1.8
   D-Mannonate → 2-Dehydro-3-deoxy-D-gluconate + H_2O  (cytosol)
   Genes: WP_236696971.1
   Rhea 20097, 20098; KEGG R05606; MetaNetX MNXR138624

9. Xylose isomerase (XYLI1), EC 5.3.1.5
   D-Xylose ⇌ D-Xylulose  (cytosol)
   Genes: WP_056437387.1
   Rhea 22816, 22817; MetaNetX MNXR146751

Genes: WP_056430029.1, WP_236696873.1, WP_056433478.1, WP_056431853.1, WP_056433475.1, WP_056433472.1, WP_236696971.1, WP_056430026.1, WP_056437387.1